SYN (opencobra/COBRA.papers): Transport, peroxisomal
Organism: Homo sapiens
66 reactions and 11 genes.

reaction | equation | compartment | EC | gene rule | PMID
Fatty Acid Intracellular Transport | Arachidoyl Coenzyme A [cytosol] <-> Arachidoyl Coenzyme A [peroxisome] | several | - | - | -
Fatty Acid Intracellular Transport | Arachidonoyl Coenzyme A [cytosol] <-> Arachidonoyl Coenzyme A [peroxisome] | several | - | - | -
Transport of Coenzyme A, Peroxisome | CoA [cytosol] <-> CoA [peroxisome] | several | - | - | -
Carnitine-Acetylcarnitine Carrier, Peroxisomal | L-Carnitine [cytosol] + O-Acetylcarnitine [peroxisome] -> O-Acetylcarnitine [cytosol] + L-Carnitine [peroxisome] | several | - | CRAT | -
Transport of Acetylcarnitine from Peroxisomes to Cytosol | O-Acetylcarnitine [peroxisome] <-> O-Acetylcarnitine [cytosol] | several | - | SLC25A20 | -
Facilitated Diffusion | L-Carnitine [cytosol] + L-Palmitoylcarnitine [peroxisome] <-> L-Palmitoylcarnitine [cytosol] + L-Carnitine [peroxisome] | several | - | - | 14598172, 1735445, 18406340, 1988962, 2351134, 2355017, 6361812, 7892212, 8132483
Esterification of Of Hexanoylcoa for Transport into Cytosol | L-Carnitine + Hexanoyl Coenzyme A (N-C6:0Coenzyme A) <-> CoA + Hexanoyl Carnitine | peroxisome | - | CROT | -
Transport of Hexanoylcarnitine into Cytosol | Hexanoyl Carnitine [peroxisome] <-> Hexanoyl Carnitine [cytosol] | several | - | SLC25A20 | -
Reversible Transport of L-Carnitine in Peroxisome | L-Carnitine [cytosol] <-> L-Carnitine [peroxisome] | several | - | - | -
Carnitine Transport Peroxisome to Mitochondria | 4,8-Dimethylnonanoyl Carnitine [peroxisome] <-> 4,8-Dimethylnonanoyl Carnitine [mitochondrion] | several | - | - | 12814641, 15464416
Fatty Acid Intracellular Transport | (4Z,7Z,10Z,13Z,16Z)-Docosapentaenoyl Coenzyme A [cytosol] <-> (4Z,7Z,10Z,13Z,16Z)-Docosapentaenoyl Coenzyme A [peroxisome] | several | - | - | -
Transport of FADH2, Peroxisomal | FADH2 [cytosol] <-> FADH2 [peroxisome] | several | - | - | -
Transport of FAD, Peroxisomal | FAD [cytosol] <-> FAD [peroxisome] | several | - | - | -
Glyoxylate Transport, Peroxisomal | Glyoxylate [cytosol] <-> Glyoxylate [peroxisome] | several | - | - | 15240345
Transport of Glycine, Passive, Peroxisomal | Glycine [cytosol] <-> Glycine [peroxisome] | several | - | - | 15240345
Hydrogen Peroxide Peroxisomal Transport via Diffusion | Hydrogen Peroxide [cytosol] <-> Hydrogen Peroxide [peroxisome] | several | - | - | 2989289
H2O Transport, Peroxisomal | H2O [cytosol] <-> H2O [peroxisome] | several | - | - | -
Hydroxymethylglutaryl Coenzyme A Reversible Peroxisomal Transport | Hydroxymethylglutaryl Coenzyme A [cytosol] <-> Hydroxymethylglutaryl Coenzyme A [peroxisome] | several | - | - | 14713247
Hydroxypyruate Transport, Peroxisomal | 3-Hydroxypyruvate [cytosol] <-> 3-Hydroxypyruvate [peroxisome] | several | - | - | 12185464
H Transporter, Peroxisome | H+ [cytosol] <-> H+ [peroxisome] | several | - | - | -
Fatty Acid Intracellular Transport | Tetracosanoyl Coenzyme A [cytosol] <-> Tetracosanoyl Coenzyme A [peroxisome] | several | - | - | -
Transport of NADPH, Peroxisome | NADPH [cytosol] -> NADPH [peroxisome] | several | - | - | 10521434
Transport of NADP, Peroxisome | NADP+ [peroxisome] -> NADP+ [cytosol] | several | - | - | 10521434
Sodium Transport via Diffusion (Perioxisome) | Sodium [cytosol] <-> Sodium [peroxisome] | several | - | - | -
Transport of Ammonium ion, Peroxisomal | Ammonium [cytosol] <-> Ammonium [peroxisome] | several | - | - | -
Transport of Oxygen, Peroxisomal | Oxygen [cytosol] <-> Oxygen [peroxisome] | several | - | - | -
Fatty Acid Intracellular Transport | Octanoyl Coenzyme A (N-C8:0 Coenzyme A) [cytosol] <-> Octanoyl Coenzyme A (N-C8:0 Coenzyme A) [peroxisome] | several | - | - | -
Phosphate Transporter, Peroxisome | Orthophosphate [cytosol] <-> Orthophosphate [peroxisome] | several | - | - | -
Fatty Acid Intracellular Transport | Palmitoyl Coenzyme A (N-C16:0 Coenzyme A) [cytosol] <-> Palmitoyl Coenzyme A (N-C16:0 Coenzyme A) [peroxisome] | several | - | - | -
Diphosphate Transporter, Peroxisome | Diphosphate [cytosol] <-> Diphosphate [peroxisome] | several | - | - | -
Transport of Pristanal, Peroxisomal | Pristanal [peroxisome] <-> Pristanal [cytosol] | several | - | - | 11591435
Transport of Pristanic Acid, Peroxisomal | Pristanic Acid [peroxisome] <-> Pristanic Acid [cytosol] | several | - | - | 11591435
Transport of Sarcosine, Peroxisomal | Sarcosine [cytosol] -> Sarcosine [peroxisome] | several | - | - | -
Sterol Carrier Protein 2 | Phytanoyl Coenzyme A [cytosol] <-> Phytanoyl Coenzyme A [peroxisome] | several | - | SCP2 | 1703300
Sterol Carrier Protein 2 | 4,8 Dimethylnonanoyl Coenzyme A [cytosol] <-> 4,8 Dimethylnonanoyl Coenzyme A [peroxisome] | several | - | SCP2 | 1703300
L-Serine Transport, Peroxisomal | L-Serine [cytosol] <-> L-Serine [peroxisome] | several | - | - | 10347152
Fatty Acid Intracellular Transport | Stearoyl Coenzyme A (N-C18:0 Coenzyme A) [cytosol] <-> Stearoyl Coenzyme A (N-C18:0 Coenzyme A) [peroxisome] | several | - | - | -
Bile Acid Intracellular Transport | Taurocholic acid [peroxisome] <-> Taurocholic acid [cytosol] | several | - | - | -
Bile Acid Intracellular Transport | Taurochenodeoxycholate [peroxisome] <-> Taurochenodeoxycholate [cytosol] | several | - | - | -
Neurotransmitter:Sodium Symporter (Nss) Tcdb:2.A.22.3.3 | Taurine [cytosol] -> Taurine [peroxisome] | several | - | SLC6A6 | 11023036, 12739169, 12856180, 12883891, 1554704, 18021224, 4553030, 793184, 8725559, 8781017
Mct 1 Transport Reaction | (R)-Mevalonate [cytosol] <-> (R)-Mevalonate [peroxisome] | several | - | SLC16A1 | 17180682
Postulated Transport Reaction | Choloyl Coenzyme A [peroxisome] <-> Choloyl Coenzyme A [cytosol] | several | - | - | 10884298, 6469982
Cot Facilitated Diffusion | L-Carnitine [cytosol] + Octanoyl Carnitine [peroxisome] -> L-Carnitine [peroxisome] + Octanoyl Carnitine [cytosol] | several | - | CROT | 14598172, 1735445, 18406340, 1988962, 2351134, 2355017, 6361812, 7892212, 8132483
Facilitated Diffusion | L-Carnitine [cytosol] + C20:4 Carnitine [endoplasmic reticulum] <-> C20:4 Carnitine [cytosol] + L-Carnitine [endoplasmic reticulum] | several | - | - | 14598172, 1735445, 18406340, 1988962, 2351134, 2355017, 6361812, 7892212, 8132483
Postulated Transport Reaction | Chenodeoxycholoyl Coenzyme A [peroxisome] <-> Chenodeoxycholoyl Coenzyme A [cytosol] | several | - | - | 10884298, 6469982
Mitochondrial Carrier (Mc) Tcdb:2.A.29.7.2 | 2-Oxoglutarate [cytosol] + Isocitric Acid [mitochondrion] <-> 2-Oxoglutarate [mitochondrion] + Isocitric Acid [cytosol] | several | - | SLC25A1 | 14598172, 16919238, 17173541, 18406340, 8132483
Postulated Transport Reaction | Propanoyl Coenzyme A [cytosol] <-> Propanoyl Coenzyme A [peroxisome] | several | - | - | 8584017
Free Diffusion | Dihydroxyacetone Phosphate [cytosol] <-> Dihydroxyacetone Phosphate [peroxisome] | several | - | - | 17045662
Free Diffusion | Glycerol 3-Phosphate [cytosol] <-> Glycerol 3-Phosphate [peroxisome] | several | - | - | 17045662
ATP-Binding Cassette (ABC) Tcdb:3.A.1.203.3 | H2O [cytosol] + ATP [cytosol] + Arachidonate [cytosol] -> H+ [cytosol] + ADP [cytosol] + Orthophosphate [cytosol] + Arachidonate [peroxisome] | several | - | ABCD1 | 18619829
Major Facilitator (Mfs) Tcdb:2.A.1.13.1 | H+ [peroxisome] + (S)-Lactate [peroxisome] <-> H+ [cytosol] + (S)-Lactate [cytosol] | several | - | SLC16A1 | 12739169, 18305372
Transport of Dimethylnonanoylcarnitine from Peroxisomes to Cytosol | 4,8-Dimethylnonanoyl Carnitine [peroxisome] <-> 4,8-Dimethylnonanoyl Carnitine [cytosol] | several | - | SLC25A20 | -
Transport of Docosapentenoylcoa into Peroxisomes. | H2O [cytosol] + ATP [cytosol] + (4Z,7Z,10Z,13Z,16Z)-Docosapentaenoyl Coenzyme A [cytosol] -> H+ [cytosol] + ADP [cytosol] + Orthophosphate [cytosol] + (4Z,7Z,10Z,13Z,16Z)-Docosapentaenoyl Coenzyme A [peroxisome] | several | - | ABCD1 and ABCD2 | 18854420
Transport of Behenoylcoa into Peroxisomes | H2O [cytosol] + ATP [cytosol] + Docosanoyl Coenzyme A [cytosol] -> H+ [cytosol] + ADP [cytosol] + Orthophosphate [cytosol] + Docosanoyl Coenzyme A [peroxisome] | several | - | ABCD1 and ABCD2 | 18854420
Transport of Lignocericyl Coenzyme A from Cytosol to Peroxisome. | H2O [cytosol] + ATP [cytosol] + Tetracosanoyl Coenzyme A [cytosol] -> H+ [cytosol] + ADP [cytosol] + Orthophosphate [cytosol] + Tetracosanoyl Coenzyme A [peroxisome] | several | - | ABCD1 and ABCD2 | 17039367, 11248239, 18854420
Transport of Phytanoylcoa from Cytosol to Peroxisomes. | H2O [cytosol] + ATP [cytosol] + Phytanoyl Coenzyme A [cytosol] -> H+ [cytosol] + ADP [cytosol] + Orthophosphate [cytosol] + Phytanoyl Coenzyme A [peroxisome] | several | - | ABCD3 | 11356164
Lactate Transport | (S)-Lactate [peroxisome] -> (S)-Lactate [cytosol] | several | - | - | -
Transport Reaction for Malate | (S)-Malate [peroxisome] <-> (S)-Malate [cytosol] | several | - | - | 17173541
Transport of Hexanoate, Peroxisome | Hexanoyl Coenzyme A (N-C6:0Coenzyme A) [peroxisome] <-> Hexanoyl Coenzyme A (N-C6:0Coenzyme A) [cytosol] | several | - | - | -
Transport of Hexanoate (N-C6:0), Peroxisome | Hexanoate (N-C6:0) [peroxisome] <-> Hexanoate (N-C6:0) [cytosol] | several | - | - | -
HMR 3106 | Acetyl Coenzyme A [cytosol] <-> Acetyl Coenzyme A [peroxisome] | several | - | - | -
HMR 3867 | Formaldehyde [cytosol] <-> Formaldehyde [peroxisome] | several | - | - | -
HMR 4790 | L-Alanine [cytosol] <-> L-Alanine [peroxisome] | several | - | 8041 | -
Oxaloacetate transport, glycosomal | Oxaloacetate [peroxisome] <-> Oxaloacetate [cytosol] | several | - | - | -
Transport of Ornithine, Peroxisomal | H+ [cytosol] + D-Ornithine [peroxisome] <-> H+ [peroxisome] + D-Ornithine [cytosol] | several | - | - | 12807890
HMR 9179 | D-Ornithine [cytosol] <-> D-Ornithine [peroxisome] | several | - | - | -

Genes: CRAT, SCP2, SLC6A6, SLC16A1, CROT, SLC25A1, ABCD1, SLC25A20, ABCD2, ABCD3, 8041